Amino acids and related molecules in an organism or community that the file does not name
Subsystem of lane821s003035_bin.1.p (franciscozorrilla/soil_auxo), a genome-scale metabolic model of an organism or community that the file does not name. It holds 26 reactions and 21 genes.
The model file names no subsystems; reactions are grouped by the subsystem or pathway that their identifiers have in BiGG, VMH, KEGG or MetaCyc, so a group may be only a fragment of its pathway.

1. Acetylornithine deacetylase (ACODA_1), EC 3.5.1.14, 3.5.1.16
   N2-Acetyl-L-ornithine + H2O → Acetate + L Ornithine  (cytosol)
   Genes: NODE_7_length_203519_cov_1210_542489_43
   Rhea 15941, 15942; KEGG R00669; MetaNetX MNXR95377

2. N6 acetyl LL 2 6 diaminoheptanedioate amidohydrolase (ADPDA)
   N6 Acetyl LL 2 6 diaminopimelate + H2O ⇌ LL-2,6-Diaminoheptanedioate + Acetate  (cytosol)
   Genes: NODE_1_length_1547047_cov_986_860280_899
   MetaNetX MNXR95477

3. Ornithine carbamoyltransferase (OCBT_1), EC 2.1.3.3
   Carbamoyl phosphate + L Ornithine ⇌ L-Citrulline + H+ + Phosphate  (cytosol)
   Genes: NODE_1_length_1547047_cov_986_860280_745
   Rhea 19513, 19514; KEGG R01398; MetaNetX MNXR102137

4. Ornithine transacetylase (ORNTAC_1), EC 2.3.1.35
   N2-Acetyl-L-ornithine + L-Glutamate ⇌ N-Acetyl-L-glutamate + L Ornithine  (cytosol)
   Genes: NODE_1_length_1547047_cov_986_860280_742
   Rhea 15349, 15350; KEGG R02282; MetaNetX MNXR102221

5. Ornithine transaminase (ORNTA_1), EC 2.6.1.13
   2-Oxoglutarate + L Ornithine → L-Glutamate 5-semialdehyde + L-Glutamate  (cytosol)
   Genes: NODE_2_length_1068997_cov_945_179723_371
   Rhea 25160, 25161; KEGG R00667; MetaNetX MNXR102220

6. Acetyl L L diaminopimelate aminotransferase (APTA1i)
   N Acetyl L 2 amino 6 oxopimelate + L-Glutamate → N6 Acetyl LL 2 6 diaminopimelate + 2-Oxoglutarate  (cytosol)
   Genes: NODE_1_length_1547047_cov_986_860280_870
   MetaNetX MNXR95903

7. Histidinol phosphate transaminase (HSTPTr), EC 2.6.1.9
   L-Glutamate + 3-(Imidazol-4-yl)-2-oxopropyl phosphate ⇌ 2-Oxoglutarate + L-Histidinol phosphate  (cytosol)
   Genes: NODE_2_length_1068997_cov_945_179723_742
   Rhea 23744, 23745; KEGG R03243; MetaNetX MNXR95852

8. Tetrahydrodipicolinate acetyltransferase (APATi), EC 2.3.1.-, 2.3.1.89
   Acetyl-CoA + H2O + 2,3,4,5-Tetrahydrodipicolinate ⇌ N Acetyl L 2 amino 6 oxopimelate + Coenzyme A  (cytosol)
   Genes: NODE_1_length_1547047_cov_986_860280_898
   Rhea 13085, 13086; KEGG R04364; MetaNetX MNXR95864

9. Arginase (ARGN_1), EC 3.5.3.1
   L-Arginine + H2O → L Ornithine + Urea  (cytosol)
   Genes: NODE_5_length_303831_cov_1183_201479_268
   Rhea 20569, 20570; KEGG R00551; MetaNetX MNXR95945

10. Dihydroxy acid dehydratase  2 3 dihydroxy 3 methylpentanoate (DHAD3)
   (R)-2,3-Dihydroxy-3-methylpentanoate → R 2 Oxo 3 methylpentanoate + H2O  (cytosol)
   Genes: NODE_2_length_1068997_cov_945_179723_1018
   MetaNetX MNXR97360

11. Isoleucine dehydrogenase (ILEDHr), EC 1.4.1.20, 1.4.1.9
   H2O + L-Isoleucine + Nicotinamide adenine dinucleotide ⇌ R 2 Oxo 3 methylpentanoate + H+ + Nicotinamide adenine dinucleotide - reduced + Ammonium  (cytosol)
   Genes: NODE_1_length_1547047_cov_986_860280_708
   MetaNetX MNXR100816

12. 2 3 diketo 5 methylthiopentyl 1 phosphate enolase (DM1PE), EC 3.1.3.77, 5.3.2.5
   2,3-diketo-5-methylthio-1-phosphopentane ⇌ 2 hydroxy 3 keto 5 methylthiopentenyl 1 phosphate + H+  (cytosol)
   Genes: NODE_1_length_1547047_cov_986_860280_840
   Rhea 18769, 18770; KEGG R07393; MetaNetX MNXR125982

13. 2 hydroxy 3 keto 5 methylthiopentenyl 1 phosphate phophatase (HKM1PP)
   2 hydroxy 3 keto 5 methylthiopentenyl 1 phosphate + H2O → 1 2 dihydroxy 3 keto 5 methylthiopentene + H+ + Phosphate  (cytosol)
   Genes: NODE_1_length_1547047_cov_986_860280_839
   MetaNetX MNXR100653

14. 3 hydroxyisobutyryl CoA hydrolase (HIBHr), EC 3.1.2.4
   H2O + S 3 Hydroxyisobutyryl CoA C25H38N7O18P3S → 3-Hydroxy-2-methylpropanoate + Coenzyme A + 2 H+  (cytosol)
   MetaNetX MNXR137943

15. 3 hydroxyisobutyrate dehydrogenase (HIBD)
   3-Hydroxy-2-methylpropanoate + Nicotinamide adenine dinucleotide → 2-Methyl-3-oxopropanoate + H+ + Nicotinamide adenine dinucleotide - reduced  (cytosol)
   MetaNetX MNXR100632

16. Imidazolonepropionase (IZPN_1), EC 3.5.2.7
   4-Imidazolone-5-propanoate + H2O → N-Formimidoyl-L-glutamate  (cytosol)
   Genes: NODE_1_length_1547047_cov_986_860280_1303
   Rhea 23660, 23661; KEGG R02288; MetaNetX MNXR100896

17. Formimidoylglutamase (FGLU_1), EC 3.5.3.8
   N-Formimidoyl-L-glutamate + H2O → Formamide + L-Glutamate  (cytosol)
   Genes: NODE_1_length_1547047_cov_986_860280_1304
   Rhea 22492, 22493; KEGG R02285; MetaNetX MNXR99593

18. L methionine R oxide reductase  trdrd (METSR_R1)
   L methionine R oxide + Reduced thioredoxin → H2O + L-Methionine + Oxidized thioredoxin  (cytosol)
   MetaNetX MNXR101485

19. L methionine S oxide reductase  H2O2 (METSR_S2)
   Hydrogen peroxide + L-Methionine → H2O + L Methionine S oxide  (cytosol)
   Genes: NODE_2_length_1068997_cov_945_179723_1016
   MetaNetX MNXR101479

20. L methionine S oxide reductase  trdrd (METSR_S1), EC 1.8.4.13, 1.8.4.14
   L Methionine S oxide + Reduced thioredoxin → H2O + L-Methionine + Oxidized thioredoxin  (cytosol)
   Genes: NODE_2_length_1068997_cov_945_179723_1016
   KEGG R02025; MetaNetX MNXR101484

21. Methylmalonate semialdehyde dehydrogenase  acylating (MMSDHir)
   Coenzyme A + S Methylmalonate semialdehyde + Nicotinamide adenine dinucleotide → CO2 + Nicotinamide adenine dinucleotide - reduced + Propanoyl-CoA  (cytosol)
   Genes: NODE_1_length_1547047_cov_986_860280_1465
   MetaNetX MNXR101667

22. Phosphoribosyl AMP cyclohydrolase (PRAMPC_1), EC 3.5.4.19
   H2O + 1-(5-Phosphoribosyl)-AMP → 1-(5-Phosphoribosyl)-5-[(5-phosphoribosylamino)methylideneamino]imidazole-4-carboxamide  (cytosol)
   Genes: NODE_2_length_1068997_cov_945_179723_636
   Rhea 20049, 20050; KEGG R04037; MetaNetX MNXR103154

23. Sulfinoalanine decarboxylase (SALADC2), EC 4.1.1.15, 4.1.1.29
   L-Cysteate + H+ → CO2 + Taurine  (cytosol)
   Rhea 25221, 25222; KEGG R01682; MetaNetX MNXR101032

24. O succinylhomoserine lyase  methanethiol (SHSL3), EC 4.2.99.9
   Methanethiol + O-Succinyl-L-homoserine → H+ + L-Methionine + Succinate  (cytosol)
   Genes: NODE_1_length_1547047_cov_986_860280_610
   MetaNetX MNXR104383

25. Tryptophanase  L cysteine (TRPAS1), EC 4.4.1.1, 4.4.1.28, 4.4.1.8
   L-Cysteine + H2O → Hydrogen sulfide + Ammonium + Pyruvate  (cytosol)
   Genes: NODE_1_length_1547047_cov_986_860280_503
   Rhea 24931, 24932; KEGG R00782; MetaNetX MNXR96994

26. 2 keto 4 methylthiobutyrate transamination (UNK5)
   2-keto-4-methylthiobutyrate + L-Aspartate → L-Methionine + Oxaloacetate  (cytosol)
   Genes: NODE_1_length_1547047_cov_986_860280_841
   MetaNetX MNXR105129